Protein processing in endoplasmic reticulum - Burkholderia thailandensis USAMRU Malaysia #20
KEGG pathway bthm04141
Organism: Burkholderia thailandensis USAMRU Malaysia #20 (Prokaryotes > Bacteria > Betaproteobacteria > Burkholderia)
Derived from the reference map by orthology, which does not show that the pathway is active here.
Only part of this genome's gene assignments is listed here.
Class: Genetic Information Processing > Folding, sorting and degradation

[Genes]
  BTRA_3051: molecular chaperone HtpG [K04079]
  BTRA_3707: hsp20/alpha crystallin family protein [K13993]
